Sulfur metabolism in Morganella morganii SC01
Subsystem of AGORA2 Morganella morganii SC01, a genome-scale metabolic model of Morganella morganii SC01, version 2.01. It holds 9 reactions and 17 genes.
Reactions are grouped by the subsystem they have in other AGORA2 strains.

- S-Alkyl-L-cysteine S-oxide <=> 2-aminoacrylic acid + Alkyl sulfenate in the cytoplasm. S-Alkyl-L-cysteine S-oxide alkyl-sulfenate-lyase, encoded by C790_RS02980 or WP_004239305.1 or C790_RS06760 or WP_052005516.1 or WP_004237924.1.
- 2 Aryl thiol + Hydroperoxide <=> Water + alcohol + Oxidized thiol-containing reductant (R-S-S-R) in the cytoplasm. thiol-containing-reductant:hydroperoxide oxidoreductase, encoded by WP_004239939.1.
- Acetoacetate + Coenzyme M + Nicotinamide adenine dinucleotide phosphate <=> Carbon dioxide + Nicotinamide adenine dinucleotide phosphate - reduced + 2-(2-Oxopropylthio)ethanesulfonate in the cytoplasm. 2-mercaptoethanesulfonate,acetoacetate:NADP+ oxidoreductase, encoded by WP_004241753.1.
- Water + S-Methyl-3-phospho-1-thio-D-glycerate <=> proton + S-Methyl-1-thio-D-glycerate + hydrogenphosphate in the cytoplasm. S-Methyl-3-phospho-1-thio-D-glycerate phosphohydrolase, encoded by C790_RS12545 or WP_004904605.1.
- hydrogenphosphate + Sulfoacetaldehyde => Acetyl phosphate + proton + Sulfite in the cytoplasm. Sulfoacetaldehyde acetyltransferase (EC 2.3.3.15), encoded by WP_004238396.1 or C790_RS02745.
- 5 proton + 3 Nicotinamide adenine dinucleotide phosphate - reduced + Sulfite => 3 Water + Hydrogen sulfide + 3 Nicotinamide adenine dinucleotide phosphate in the cytoplasm. sulfite reductase (NADPH2) (EC 1.8.1.2), encoded by 1239989.3.2340_14.peg or 1239989.3.2341_15.peg or 1239989.3.368_15.peg.
- hydrogen cyanide + thiosulfate(2-) <=> proton + Sulfite + thiocyanate in the cytoplasm. Thiosulfate Sulfurtransferase (EC 2.8.1.1), encoded by C790_RS12810.
- 2-Oxoglutarate + O2 + Taurine => Aminoacetaldehyde + Carbon dioxide + proton + Sulfite + Succinate in the cytoplasm. Taurine dioxygenase (EC 1.14.11.17), encoded by C790_RS08755.
- proton + Nicotinamide adenine dinucleotide phosphate - reduced + Oxidized thioredoxin <=> Nicotinamide adenine dinucleotide phosphate + Reduced thioredoxin in the cytoplasm. Thioredoxin reductase (EC 1.8.1.9), encoded by C790_RS16065.

Genes: C790_RS02980, WP_004239305.1, C790_RS06760, WP_052005516.1, WP_004237924.1, WP_004239939.1, WP_004241753.1, C790_RS12545, WP_004904605.1, WP_004238396.1, C790_RS02745, 1239989.3.2340_14.peg, 1239989.3.2341_15.peg, 1239989.3.368_15.peg, C790_RS08755, C790_RS12810, C790_RS16065